Naphthalene degradation in Asticcacaulis excentricus (strain ATCC 15261 / DSM 4724 / VKM B-1370 / CB 48)
Subsystem of Path2Models BMID000000141197, a genome-scale metabolic model of Asticcacaulis excentricus (strain ATCC 15261 / DSM 4724 / VKM B-1370 / CB 48). It holds 2 reactions and 2 genes.
The model assigns no subsystems; reactions are grouped by the KEGG pathway of their KEGG reaction, so a group may be only a fragment of its pathway. Arrows are two-way because the pipeline did not curate directions.

1. 1-hydroxymethylnaphthalene:NAD+ oxidoreductase, EC 1.1.1.1
   H(+) + NADH(2-) + 1-naphthaldehyde <=> (1-naphthyl)methanol + NAD(+)  (intracellular)
   Genes: Astex_1746 or Astex_3082
   KEGG R06917

2. (2-naphthyl)methanol:NAD+ oxidoreductase, EC 1.1.1.1, 1.1.1.90
   H(+) + NADH(2-) + 2-naphthaldehyde <=> (2-naphthyl)methanol + NAD(+)  (intracellular)
   Genes: Astex_1746 or Astex_3082
   KEGG R06927